1950450.0 (lanl/friendlyNets): Pantothenate and CoA biosynthesis
Organism: Bacteroidales bacterium UBA2716
8 reactions and 6 genes.
The model file names no subsystems; reactions are grouped by the subsystem or pathway that their identifiers have in BiGG, VMH, KEGG or MetaCyc, so a group may be only a fragment of its pathway.

- PAN + ATP → 4-phosphopantothenate + ADP + H+ in the cytosol. ATP:pantothenate 4'-phosphotransferase (EC 2.7.1.33), encoded by MDA3821836.1.
- N-Pantothenoylcysteine + ATP → (R)-4'-Phosphopantothenoyl-L-cysteine + ADP + H+ in the cytosol. ATP:pantothenate 4'-phosphotransferase (EC 2.7.1.33), encoded by MDA3821836.1.
- Pantetheine + ATP → ADP + H+ + Phosphopantetheine in the cytosol. ATP:pantothenate 4'-phosphotransferase (EC 2.7.1.33, 2.7.1.34), encoded by MDA3821836.1.
- ALCTT + NADPH + H+ ⇌ NADP + 2,3-Dihydroxy-isovalerate in the cytosol. 2,3-Dihydroxy-3-methylbutanoate:NADP+ oxidoreductase (isomerizing) (EC 1.1.1.86), encoded by MDA3824013.1.
- 2,3-Dihydroxy-isovalerate → 3-Methyl-2-oxobutanoate + H2O in the cytosol. 2,3-Dihydroxy-3-methylbutanoate hydro-lyase (EC 4.2.1.9), encoded by MDA3821355.1 or MDA3821848.1.
- H2O + 3-Methyl-2-oxobutanoate + 5-10-Methylenetetrahydrofolate ⇌ 2-Dehydropantoate + Tetrahydrofolate in the cytosol. 5,10-Methylenetetrahydrofolate:3-methyl-2-oxobutanoate hydroxymethyltransferase (EC 2.1.2.11), encoded by MDA3822024.1.
- H2O + ACP → Phosphopantetheine + apo-ACP + 2 H+ in the cytosol. [Acyl-carrier-protein] 4'-pantetheine-phosphohydrolase (EC 3.1.4.14), encoded by MDA3821927.1.
- CoA + apo-ACP → Adenosine 3-5-bisphosphate + ACP in the cytosol. CoA:apo-[acyl-carrier-protein] pantetheinephosphotransferase (EC 2.7.8.-, 2.7.8.7), no gene assigned.